factor 430 biosynthesis in an organism or community that the file does not name
Subsystem of azospira_genomic (mishakula-group/community_sampling), a genome-scale metabolic model of an organism or community that the file does not name. It holds 3 reactions and 2 genes.
The model file names no subsystems; reactions are grouped by the subsystem or pathway that their identifiers have in BiGG, VMH, KEGG or MetaCyc, so a group may be only a fragment of its pathway.

1. S-adenosyl-L-methionine:uroporphyrin-III C-methyltransferase, EC 2.1.1.107
   2 S-Adenosyl-L-methionine0 [oryzae_c] + UroporphyrinogenIII0 [oryzae_c] + 0.01 oryzae_UPP3MT_oryzae_c upper bound [fraction_reaction] <-> H+0 [oryzae_c] + 2 S-Adenosyl-homocysteine0 [oryzae_c] + Precorrin 20 [oryzae_c] + 0.01 oryzae_UPP3MT_oryzae_c lower bound [fraction_reaction]
   Genes: oryzae_NC_016616_1_3175629_3176327 or oryzae_NC_016616_1_3559731_3560465
   KEGG R03194; MetaNetX MNXR105137

2. S-adenosyl-L-methionine:uroporphyrinogen-III C-methyltransferase, EC 2.1.1.107
   S-Adenosyl-L-methionine0 [oryzae_c] + UroporphyrinogenIII0 [oryzae_c] + 0.01 oryzae_rxn05005_oryzae_c0_oryzae_c upper bound [fraction_reaction] <-> H+0 [oryzae_c] + S-Adenosyl-homocysteine0 [oryzae_c] + Precorrin 10 [oryzae_c] + 0.01 oryzae_rxn05005_oryzae_c0_oryzae_c lower bound [fraction_reaction]
   Genes: oryzae_NC_016616_1_3175629_3176327 or oryzae_NC_016616_1_3559731_3560465
   KEGG R07237; MetaNetX MNXR110922

3. S-adenosyl-L-methionine:precorrin-1 C-methyltransferase, EC 2.1.1.107
   S-Adenosyl-L-methionine0 [oryzae_c] + Precorrin 10 [oryzae_c] + 0.01 oryzae_rxn05006_oryzae_c0_oryzae_c upper bound [fraction_reaction] <-> S-Adenosyl-homocysteine0 [oryzae_c] + Precorrin 20 [oryzae_c] + 0.01 oryzae_rxn05006_oryzae_c0_oryzae_c lower bound [fraction_reaction]
   Genes: oryzae_NC_016616_1_3175629_3176327 or oryzae_NC_016616_1_3559731_3560465
   KEGG R07238; MetaNetX MNXR110923

Genes: oryzae_NC_016616_1_3175629_3176327, oryzae_NC_016616_1_3559731_3560465